Nucleotide metabolism - Clostridioides difficile 630
KEGG pathway cdf01232
Organism: Clostridioides difficile 630 (Prokaryotes > Bacteria > Clostridia > Clostridioides)
The steps and any description are KEGG's general ones. This genome's genes are matched to them by orthology.
Class: Pathway map

Guanine ribonucleotide biosynthesis, IMP => GDP,GTP (module M00050, partly present):
1) IMP => Xanthosine 5'-phosphate. IMP + NAD+ + H2O <=> Xanthosine 5'-phosphate + NADH + H+ (R01130, EC 1.1.1.205). Catalysed by IMP dehydrogenase: guaB (CD630_23350).
2) Xanthosine 5'-phosphate => GMP. ATP + Xanthosine 5'-phosphate + Ammonia <=> AMP + Diphosphate + GMP (R01230, EC 6.3.5.2). Catalysed by GMP synthase (glutamine-hydrolysing): guaA (CD630_01980). Alternatively: ATP + Xanthosine 5'-phosphate + L-Glutamine + H2O <=> AMP + Diphosphate + GMP + L-Glutamate (R01231, EC 6.3.5.2). Catalysed by GMP synthase (glutamine-hydrolysing): guaA.
3) GMP <=> GDP. ATP + GMP <=> ADP + GDP (R00332, EC 2.7.4.8). Catalysed by guanylate kinase: gmk (CD630_25880).
4) GDP <=> GTP. Reaction R00330. No gene is listed for this step.

Deoxyribonucleotide biosynthesis, ADP/GDP/CDP/UDP => dATP/dGTP/dCTP/dUTP (module M00053, partly present):
1) ADP => dADP. dADP + Thioredoxin disulfide + H2O <=> Thioredoxin + ADP (R02017, EC 1.17.4.1). Catalysed by ribonucleoside-diphosphate reductase alpha chain: CD630_12610, nrdE (CD630_29950); ribonucleoside-diphosphate reductase beta chain: nrdF (CD630_29940).
2) dADP <=> dATP. Reaction R01137. No gene is listed for this step.
3) New starting compound: GDP => dGDP. dGDP + Thioredoxin disulfide + H2O <=> GDP + Thioredoxin (R02019, EC 1.17.4.1). Catalysed by ribonucleoside-diphosphate reductase alpha chain: CD630_12610, nrdE; ribonucleoside-diphosphate reductase beta chain: nrdF.
4) dGDP <=> dGTP. Reaction R01857. No gene is listed for this step.
5) New starting compound: CDP => dCDP. dCDP + Thioredoxin disulfide + H2O <=> Thioredoxin + CDP (R02024, EC 1.17.4.1). Catalysed by ribonucleoside-diphosphate reductase alpha chain: CD630_12610, nrdE; ribonucleoside-diphosphate reductase beta chain: nrdF.
6) dCDP <=> dCTP. Reaction R02326. No gene is listed for this step.
7) New starting compound: UDP <=> dUDP. dUDP + Thioredoxin disulfide + H2O <=> Thioredoxin + UDP (R02018, EC 1.17.4.1). Catalysed by ribonucleoside-diphosphate reductase alpha chain: CD630_12610, nrdE; ribonucleoside-diphosphate reductase beta chain: nrdF.
8) dUDP <=> dUTP. Reaction R02331. No gene is listed for this step.

Pyrimidine deoxyribonucleotide biosynthesis, UDP => dTTP (module M00938, partly present):
1) UDP <=> dUDP. Reaction R02018 (CD630_12610, nrdE, nrdF), as in step 7 of module M00053.
2) dUDP <=> dUTP. Reaction R02331. No gene is listed for this step.
3) dUTP => dUMP. dUTP + H2O <=> dUMP + Diphosphate (R02100, EC 3.6.1.23). Catalysed by dUTP diphosphatase: dut (CD630_24030).
4) dUMP => dTMP. 5,10-Methylenetetrahydrofolate + dUMP + NADPH + H+ <=> Tetrahydrofolate + dTMP + NADP+ (R06613, EC 2.1.1.148). Catalysed by thymidylate synthase (FAD): thyX (CD630_00540).
5) dTMP => dTDP. ATP + dTMP <=> ADP + dTDP (R02094, EC 2.7.4.9). Catalysed by dTMP kinase: tmk (CD630_35500).
6) dTDP <=> dTTP. Reaction R02093. No gene is listed for this step.

Adenine ribonucleotide degradation, AMP => Urate (module M00958, partly present):
1) AMP => IMP. Reaction R00181. No gene is listed for this step.
2) IMP => Inosine. IMP + H2O <=> Inosine + Orthophosphate (R01126, EC 3.1.3.5). Catalysed by 5'-nucleotidase / UDP-sugar diphosphatase: CD630_25370.
3) From the substrate of step 1: AMP => Adenosine. AMP + H2O <=> Adenosine + Orthophosphate (R00183, EC 3.1.3.5). Catalysed by 5'-nucleotidase / UDP-sugar diphosphatase: CD630_25370.
4) Adenosine => Inosine. Adenosine + H2O <=> Inosine + Ammonia (R01560, EC 3.5.4.4). Catalysed by adenosine deaminase: add (CD630_17470); purine-nucleoside/S-methyl-5'-thioadenosine phosphorylase / adenosine deaminase: CD630_26390.
5) Inosine <=> Hypoxanthine. Inosine + Orthophosphate <=> Hypoxanthine + alpha-D-Ribose 1-phosphate (R01863, EC 2.4.2.1). Catalysed by purine-nucleoside phosphorylase: pupG (CD630_12240); purine-nucleoside/S-methyl-5'-thioadenosine phosphorylase / adenosine deaminase: CD630_26390; purine/pyrimidine-nucleoside phosphorylase: CD630_16600.
6) Hypoxanthine => Xanthine. Reaction R01768 or R01769. No gene is listed for this step.
7) Xanthine => Urate. Reaction R02103 or R02107. No gene is listed for this step.

Adenine ribonucleotide biosynthesis, IMP => ADP,ATP (module M00049, partly present):
1) IMP => N6-(1,2-Dicarboxyethyl)-AMP. GTP + IMP + L-Aspartate <=> GDP + Orthophosphate + N6-(1,2-Dicarboxyethyl)-AMP (R01135, EC 6.3.4.4). Catalysed by adenylosuccinate synthase: purA (CD630_36550).
2) N6-(1,2-Dicarboxyethyl)-AMP => AMP. N6-(1,2-Dicarboxyethyl)-AMP <=> Fumarate + AMP (R01083, EC 4.3.2.2). Catalysed by adenylosuccinate lyase: purB (CD630_13340).
3) AMP <=> ADP. ATP + AMP <=> 2 ADP (R00127, EC 2.7.4.3). Catalysed by adenylate kinase: adk (CD630_00910).
4) ADP <=> ATP. Reaction R00331. No gene is listed for this step.

Guanine ribonucleotide degradation, GMP => Urate (module M00959, partly present):
1) GMP => Guanosine. GMP + H2O <=> Guanosine + Orthophosphate (R01227, EC 3.1.3.5). Catalysed by 5'-nucleotidase / UDP-sugar diphosphatase: CD630_25370.
2) Guanosine <=> Guanine. Guanosine + Orthophosphate <=> Guanine + alpha-D-Ribose 1-phosphate (R02147, EC 2.4.2.1). Catalysed by purine-nucleoside phosphorylase: pupG; purine-nucleoside/S-methyl-5'-thioadenosine phosphorylase / adenosine deaminase: CD630_26390; purine/pyrimidine-nucleoside phosphorylase: CD630_16600.
3) Guanine => Xanthine. Guanine + H2O <=> Xanthine + Ammonia (R01676, EC 3.5.4.3). Catalysed by guanine deaminase: guaD (CD630_16630).
4) Xanthine => Urate. Reaction R02103 or R02107. No gene is listed for this step.

Further reactions:
UMP <=> UDP. ATP + UMP <=> ADP + UDP (R00158, EC 2.7.4.22). Catalysed by uridylate kinase: pyrH (CD630_21380).
Adenine <=> AMP. AMP + Diphosphate <=> Adenine + 5-Phospho-alpha-D-ribose 1-diphosphate (R00190, EC 2.4.2.7). Catalysed by adenine phosphoribosyltransferase: apt (CD630_27450).
Adenine => Hypoxanthine. Adenine + H2O <=> Hypoxanthine + Ammonia (R01244, EC 3.5.4.2). Catalysed by adenine deaminase: ade (CD630_18200).
Hypoxanthine => IMP. IMP + Diphosphate <=> Hypoxanthine + 5-Phospho-alpha-D-ribose 1-diphosphate (R01132, EC 2.4.2.8). Catalysed by hypoxanthine phosphoribosyltransferase: hpt (CD630_26910), hpt1 (CD630_32310).
dGMP => Deoxyguanosine. dGMP + H2O <=> Deoxyguanosine + Orthophosphate (R01968, EC 3.1.3.5). Catalysed by 5'-nucleotidase / UDP-sugar diphosphatase: CD630_25370.
Deoxyguanosine <=> Guanine. Deoxyguanosine + Orthophosphate <=> Guanine + 2-Deoxy-D-ribose 1-phosphate (R01969, EC 2.4.2.1). Catalysed by purine-nucleoside phosphorylase: pupG.
Guanine => GMP. GMP + Diphosphate <=> Guanine + 5-Phospho-alpha-D-ribose 1-diphosphate (R01229, EC 2.4.2.22, 2.4.2.8). Catalysed by hypoxanthine phosphoribosyltransferase: hpt, hpt1; xanthine phosphoribosyltransferase: xpt (CD630_23300).
dGMP <=> dGDP. ATP + dGMP <=> ADP + dGDP (R02090, EC 2.7.4.8). Catalysed by guanylate kinase: gmk.
Uracil => UMP. UMP + Diphosphate <=> Uracil + 5-Phospho-alpha-D-ribose 1-diphosphate (R00966, EC 2.4.2.9). Catalysed by uracil phosphoribosyltransferase: upp (CD630_34790); pyrimidine operon attenuation protein / uracil phosphoribosyltransferase: pyrR (CD630_25950).
UMP => Uridine. UMP + H2O <=> Uridine + Orthophosphate (R00963, EC 3.1.3.5). Catalysed by 5'-nucleotidase / UDP-sugar diphosphatase: CD630_25370.
Uridine => UMP. ATP + Uridine <=> ADP + UMP (R00964, EC 2.7.1.48). Catalysed by uridine kinase: CD630_05570.
Uridine => UMP. GTP + Uridine <=> GDP + UMP (R00968, EC 2.7.1.48). Catalysed by uridine kinase: CD630_05570.
Uridine <=> Uracil. Uridine + Orthophosphate <=> Uracil + alpha-D-Ribose 1-phosphate (R01876, EC 2.4.2.2). Catalysed by pyrimidine-nucleoside phosphorylase: pdp (CD630_12250); purine/pyrimidine-nucleoside phosphorylase: CD630_16600.
CMP => Cytidine. CMP + H2O <=> Cytidine + Orthophosphate (R00511, EC 3.1.3.5). Catalysed by 5'-nucleotidase / UDP-sugar diphosphatase: CD630_25370.
Cytidine => CMP. ATP + Cytidine <=> ADP + CMP (R00513, EC 2.7.1.48). Catalysed by uridine kinase: CD630_05570.
CMP <=> CDP. ATP + CMP <=> ADP + CDP (R00512, EC 2.7.4.25). Catalysed by CMP/dCMP kinase: cmk (CD630_18160).
Cytidine => CMP. GTP + Cytidine <=> GDP + CMP (R00517, EC 2.7.1.48). Catalysed by uridine kinase: CD630_05570.
Cytidine => Uridine. Cytidine + H2O <=> Uridine + Ammonia (R01878, EC 3.5.4.5). Catalysed by cytidine deaminase: cdd (CD630_24380).
Cytidine <=> Cytosine. Cytidine + Orthophosphate <=> Cytosine + alpha-D-Ribose 1-phosphate (R02296, EC 2.4.2.2). Catalysed by pyrimidine-nucleoside phosphorylase: pdp; purine/pyrimidine-nucleoside phosphorylase: CD630_16600.
dCMP => dUMP. dCMP + H2O <=> dUMP + Ammonia (R01663, EC 3.5.4.12). Catalysed by dCMP deaminase: CD630_18990, CD630_34770.
dUMP => dUDP. ATP + dUMP <=> ADP + dUDP (R02098, EC 2.7.4.9). Catalysed by dTMP kinase: tmk.
dUMP => Deoxyuridine. dUMP + H2O <=> Deoxyuridine + Orthophosphate (R02102, EC 3.1.3.5). Catalysed by 5'-nucleotidase / UDP-sugar diphosphatase: CD630_25370.
dCMP => Deoxycytidine. dCMP + H2O <=> Deoxycytidine + Orthophosphate (R01664, EC 3.1.3.5). Catalysed by 5'-nucleotidase / UDP-sugar diphosphatase: CD630_25370.
dCMP <=> dCDP. ATP + dCMP <=> ADP + dCDP (R01665, EC 2.7.4.25). Catalysed by CMP/dCMP kinase: cmk.
Deoxycytidine => Deoxyuridine. Deoxycytidine + H2O <=> Deoxyuridine + Ammonia (R02485, EC 3.5.4.5). Catalysed by cytidine deaminase: cdd.
dTMP => Thymidine. dTMP + H2O <=> Thymidine + Orthophosphate (R01569, EC 3.1.3.5). Catalysed by 5'-nucleotidase / UDP-sugar diphosphatase: CD630_25370.
Thymidine <=> Thymine. Thymidine + Orthophosphate <=> Thymine + 2-Deoxy-D-ribose 1-phosphate (R01570, EC 2.4.2.2). Catalysed by pyrimidine-nucleoside phosphorylase: pdp; purine/pyrimidine-nucleoside phosphorylase: CD630_16600.
dTTP => dTMP. dTTP + H2O <=> dTMP + Diphosphate (R11323, EC 3.6.1.-). Catalysed by nucleoside triphosphate pyrophosphatase: CD630_11430.
Adenosine <=> Adenine. Adenosine + Orthophosphate <=> Adenine + alpha-D-Ribose 1-phosphate (R01561, EC 2.4.2.1). Catalysed by purine-nucleoside phosphorylase: pupG; purine-nucleoside/S-methyl-5'-thioadenosine phosphorylase / adenosine deaminase: CD630_26390; purine/pyrimidine-nucleoside phosphorylase: CD630_16600.
Xanthine => Xanthosine 5'-phosphate. Xanthosine 5'-phosphate + Diphosphate <=> Xanthine + 5-Phospho-alpha-D-ribose 1-diphosphate (R02142, EC 2.4.2.22, 2.4.2.8). Catalysed by hypoxanthine phosphoribosyltransferase: hpt, hpt1; xanthine phosphoribosyltransferase: xpt.
Xanthosine 5'-phosphate => Xanthosine. Xanthosine 5'-phosphate + H2O <=> Xanthosine + Orthophosphate (R02719, EC 3.1.3.5). Catalysed by 5'-nucleotidase / UDP-sugar diphosphatase: CD630_25370.
Xanthosine <=> Xanthine. Xanthosine + Orthophosphate <=> Xanthine + alpha-D-Ribose 1-phosphate (R02297, EC 2.4.2.1). Catalysed by purine-nucleoside phosphorylase: pupG; purine/pyrimidine-nucleoside phosphorylase: CD630_16600.
ATP => dATP. ATP + Formate <=> dATP + CO2 + H2O (R11634, EC 1.1.98.6). Catalysed by ribonucleoside-triphosphate reductase (formate): nrdD (CD630_01080).
GTP => dGTP. GTP + Formate <=> dGTP + CO2 + H2O (R11633, EC 1.1.98.6). Catalysed by ribonucleoside-triphosphate reductase (formate): nrdD.
UTP => UMP. UTP + H2O <=> UMP + Diphosphate (R00662, EC 3.6.1.-). Catalysed by nucleoside triphosphate pyrophosphatase: CD630_11430.
UTP => dUTP. UTP + Formate <=> dUTP + CO2 + H2O (R11635, EC 1.1.98.6). Catalysed by ribonucleoside-triphosphate reductase (formate): nrdD.
CTP => CMP. CTP + H2O <=> CMP + Diphosphate (R00515, EC 3.6.1.-). Catalysed by nucleoside triphosphate pyrophosphatase: CD630_11430.
CTP => dCTP. CTP + Formate <=> dCTP + CO2 + H2O (R11636, EC 1.1.98.6). Catalysed by ribonucleoside-triphosphate reductase (formate): nrdD.
2'-Deoxyinosine 5'-phosphate => Deoxyinosine. 2'-Deoxyinosine 5'-phosphate + H2O <=> Deoxyinosine + Orthophosphate (R12958, EC 3.1.3.5). Catalysed by 5'-nucleotidase / UDP-sugar diphosphatase: CD630_25370.
Deoxyinosine <=> Hypoxanthine. Deoxyinosine + Orthophosphate <=> Hypoxanthine + 2-Deoxy-D-ribose 1-phosphate (R02748, EC 2.4.2.1). Catalysed by purine-nucleoside phosphorylase: pupG.
dAMP <=> dADP. ATP + dAMP <=> ADP + dADP (R01547, EC 2.7.4.3). Catalysed by adenylate kinase: adk.
dAMP => Deoxyadenosine. dAMP + H2O <=> Deoxyadenosine + Orthophosphate (R02088, EC 3.1.3.5). Catalysed by 5'-nucleotidase / UDP-sugar diphosphatase: CD630_25370.
Deoxyadenosine => Deoxyinosine. Deoxyadenosine + H2O <=> Deoxyinosine + Ammonia (R02556, EC 3.5.4.4). Catalysed by adenosine deaminase: add.
Deoxyadenosine <=> Adenine. Deoxyadenosine + Orthophosphate <=> Adenine + 2-Deoxy-D-ribose 1-phosphate (R02557, EC 2.4.2.1). Catalysed by purine-nucleoside phosphorylase: pupG.
